Pathway: Alanine, aspartate and glutamate metabolism - Pseudomonas aeruginosa PAO1-VE2
KEGG pathway paei00250
Organism: Pseudomonas aeruginosa PAO1-VE2 (Prokaryotes > Bacteria > other Gammaproteobacteria > Pseudomonas)
Genes are placed on KEGG's reference pathway by orthology. The organism may not use every step.
Class: Metabolism > Amino acid metabolism

## Reactions
* 4-Aminobutanoate <=> Succinate semialdehyde. 4-Aminobutanoate + 2-Oxoglutarate <=> Succinate semialdehyde + L-Glutamate (R01648, EC 2.6.1.19). Catalysed by 5-aminovalerate/4-aminobutyrate aminotransferase: gabT (N296_272).
* Succinate semialdehyde => Succinate. Succinate semialdehyde + NAD+ + H2O <=> Succinate + NADH + H+ (R00713, EC 1.2.1.16). Catalysed by succinate-semialdehyde dehydrogenase / glutarate-semialdehyde dehydrogenase: gabD (N296_271).
* Succinate semialdehyde => Succinate. Succinate semialdehyde + NADP+ + H2O <=> Succinate + NADPH + H+ (R00714, EC 1.2.1.16, 1.2.1.79). Catalysed by succinate-semialdehyde dehydrogenase / glutarate-semialdehyde dehydrogenase: gabD.
* L-Glutamate <=> Ammonia + 2-Oxoglutarate. L-Glutamate + NAD+ + H2O <=> 2-Oxoglutarate + Ammonia + NADH + H+ (R00243, EC 1.4.1.2). Catalysed by glutamate dehydrogenase: gdhB (N296_3174).
* L-Glutamate <=> Ammonia + 2-Oxoglutarate. L-Glutamate + NADP+ + H2O <=> 2-Oxoglutarate + Ammonia + NADPH + H+ (R00248, EC 1.4.1.13, 1.4.1.4). Catalysed by glutamate dehydrogenase (NADP+): N296_4739; glutamate synthase (NADPH) large chain: N296_5209; glutamate synthase (NADPH) small chain: N296_5208.
* L-Glutamine + 2-Oxoglutarate => L-Glutamate. 2 L-Glutamate + NADP+ <=> L-Glutamine + 2-Oxoglutarate + NADPH + H+ (R00114, EC 1.4.1.13). Catalysed by glutamate synthase (NADPH) large chain: N296_5209; glutamate synthase (NADPH) small chain: N296_5208.
* L-Glutamate => L-Glutamine. ATP + L-Glutamate + Ammonia <=> ADP + Orthophosphate + L-Glutamine (R00253, EC 6.3.1.2). Catalysed by glutamine synthetase: N296_1610, N296_2104, N296_302, N296_304, N296_3475, glnA (N296_5292), N296_5695, N296_5709.
* L-Glutamine => Ammonia + L-Glutamate. L-Glutamine + H2O <=> L-Glutamate + Ammonia (R00256, EC 3.5.1.2, 3.5.1.38, 6.3.5.5). Catalysed by glutaminase: glsA (N296_1683); carbamoyl-phosphate synthase large subunit: carB (N296_4921); carbamoyl-phosphate synthase small subunit: carA (N296_4923); glutamin-(asparagin-)ase: ansB (N296_1377).
* L-Glutamine => Carbamoyl phosphate. 2 ATP + L-Glutamine + HCO3- + H2O <=> 2 ADP + Orthophosphate + L-Glutamate + Carbamoyl phosphate (R00575, EC 6.3.5.5). Catalysed by carbamoyl-phosphate synthase large subunit: carB; carbamoyl-phosphate synthase small subunit: carA.
* 2-Oxoglutaramate => 2-Oxoglutarate. 2-Oxoglutaramate + H2O <=> 2-Oxoglutarate + Ammonia (R00269, EC 3.5.1.3). Catalysed by omega-amidase: N296_3922.
* L-Glutamine => D-Glucosamine 6-phosphate. L-Glutamine + D-Fructose 6-phosphate <=> L-Glutamate + D-Glucosamine 6-phosphate (R00768, EC 2.6.1.16). Catalysed by glutamine---fructose-6-phosphate transaminase (isomerizing): N296_3883, glmS (N296_5736).
* L-Glutamine => 5-Phosphoribosylamine. 5-Phosphoribosylamine + Diphosphate + L-Glutamate <=> L-Glutamine + 5-Phospho-alpha-D-ribose 1-diphosphate + H2O (R01072, EC 2.4.2.14). Catalysed by amidophosphoribosyltransferase: purF (N296_3217).
* (S)-1-Pyrroline-5-carboxylate <=> L-Glutamate. (S)-1-Pyrroline-5-carboxylate + NAD+ + 2 H2O <=> L-Glutamate + NADH + H+ (R00707, EC 1.2.1.88). Catalysed by RHH-type transcriptional regulator, proline utilization regulon repressor / proline dehydrogenase / delta 1-pyrroline-5-carboxylate dehydrogenase: N296_808.
* (S)-1-Pyrroline-5-carboxylate <=> L-Glutamate. (S)-1-Pyrroline-5-carboxylate + NADP+ + 2 H2O <=> L-Glutamate + NADPH + H+ (R00708, EC 1.2.1.88). Catalysed by RHH-type transcriptional regulator, proline utilization regulon repressor / proline dehydrogenase / delta 1-pyrroline-5-carboxylate dehydrogenase: N296_808.
* L-Alanine <=> Pyruvate. L-Alanine + 2-Oxoglutarate <=> Pyruvate + L-Glutamate (R00258, EC 2.6.1.2). Catalysed by alanine-synthesizing transaminase: N296_2930.
* 2-Oxosuccinamate => Oxaloacetate. 2-Oxosuccinamate + H2O <=> Oxaloacetate + Ammonia (R00348, EC 3.5.1.3). Catalysed by omega-amidase: N296_3922.
* L-Aspartate <=> Oxaloacetate. L-Aspartate + 2-Oxoglutarate <=> Oxaloacetate + L-Glutamate (R00355, EC 2.6.1.1). Catalysed by aspartate aminotransferase: N296_898.
* L-Aspartate => Oxaloacetate. L-Aspartate + H2O + Oxygen <=> Oxaloacetate + Ammonia + Hydrogen peroxide (R00357, EC 1.4.3.16). Catalysed by L-aspartate oxidase: nadB (N296_786).
* L-Asparagine => L-Aspartate. L-Asparagine + H2O <=> L-Aspartate + Ammonia (R00485, EC 3.5.1.1, 3.5.1.38). Catalysed by L-asparaginase: N296_2326; glutamin-(asparagin-)ase: ansB.
* L-Aspartate => Fumarate. L-Aspartate <=> Fumarate + Ammonia (R00490, EC 4.3.1.1). Catalysed by aspartate ammonia-lyase: aspA (N296_5615).
* L-Aspartate <=> L-Asparagine. ATP + L-Aspartate + L-Glutamine + H2O <=> AMP + Diphosphate + L-Asparagine + L-Glutamate (R00578, EC 6.3.5.4). Catalysed by asparagine synthase (glutamine-hydrolysing): asnB (N296_2149), asnB (N296_3582), asnB (N296_55).
* L-Aspartate => N6-(1,2-Dicarboxyethyl)-AMP. GTP + IMP + L-Aspartate <=> GDP + Orthophosphate + N6-(1,2-Dicarboxyethyl)-AMP (R01135, EC 6.3.4.4). Catalysed by adenylosuccinate synthase: purA (N296_5110).
* N6-(1,2-Dicarboxyethyl)-AMP => Fumarate. N6-(1,2-Dicarboxyethyl)-AMP <=> Fumarate + AMP (R01083, EC 4.3.2.2). Catalysed by adenylosuccinate lyase: purB (N296_2709).
* L-Aspartate => N-Carbamoyl-L-aspartate. Carbamoyl phosphate + L-Aspartate <=> Orthophosphate + N-Carbamoyl-L-aspartate (R01397, EC 2.1.3.2). Catalysed by aspartate carbamoyltransferase catalytic subunit: pyrB (N296_413).
* L-Aspartate => N-(L-Arginino)succinate. ATP + L-Citrulline + L-Aspartate <=> AMP + Diphosphate + N-(L-Arginino)succinate (R01954, EC 6.3.4.5). Catalysed by argininosuccinate synthase: argG (N296_3648).
* N-(L-Arginino)succinate => Fumarate. N-(L-Arginino)succinate <=> Fumarate + L-Arginine (R01086, EC 4.3.2.1). Catalysed by argininosuccinate lyase: argH (N296_5443).
